# Degradation of aromatic compounds - Natrarchaeobaculum aegyptiacum
KEGG pathway naj01220
Organism: Natrarchaeobaculum aegyptiacum (Prokaryotes > Archaea > Methanobacteriota > Natrarchaeobaculum)
The steps and any description are KEGG's general ones. This genome's genes are matched to them by orthology.
Class: Pathway map

[Toluene degradation, toluene => benzoate (module M00538, partly present)]
(1) Toluene => Benzyl alcohol. Benzyl alcohol + 2 Oxidized ferredoxin + H2O <=> Toluene + Oxygen + 2 Reduced ferredoxin + 2 H+ (R02550, EC 1.14.13.-). Catalysed by toluene monooxygenase system protein A: B1756_14085; toluene monooxygenase system protein B: B1756_14060; toluene monooxygenase system ferredoxin subunit: B1756_14065; toluene monooxygenase system protein D: B1756_14070; toluene monooxygenase system protein E: B1756_14075.
(2) Benzyl alcohol => Benzaldehyde. Benzyl alcohol + NAD+ <=> Benzaldehyde + NADH + H+ (R01763, EC 1.1.1.90). Catalysed by aryl-alcohol dehydrogenase: B1756_10005.
(3) Benzaldehyde => Benzoate. Reaction R01419. No gene is listed for this step.

[Further reactions]
  4-Hydroxy-2-oxopentanoate => Pyruvate + Acetaldehyde. Acetaldehyde + Pyruvate <=> 4-Hydroxy-2-oxopentanoate (R00750, EC 4.1.3.39). Catalysed by 4-hydroxy 2-oxovalerate aldolase: B1756_14020, B1756_15945.
  Acetaldehyde => Acetyl-CoA. Acetaldehyde + CoA + NAD+ <=> Acetyl-CoA + NADH + H+ (R00228, EC 1.2.1.10). Catalysed by acetaldehyde dehydrogenase: B1756_14025, B1756_15950.
  trans-3-Hydroxycinnamate => trans-2,3-Dihydroxycinnamate. trans-3-Hydroxycinnamate + Oxygen + NADH + H+ <=> trans-2,3-Dihydroxycinnamate + H2O + NAD+ (R06787, EC 1.14.13.127). Catalysed by 3-(3-hydroxy-phenyl)propionate hydroxylase: B1756_12920.
  4-Methylbenzyl alcohol => p-Tolualdehyde. 4-Methylbenzyl alcohol + NAD+ <=> p-Tolualdehyde + NADH + H+ (R05282, EC 1.1.1.90). Catalysed by aryl-alcohol dehydrogenase: B1756_10005.
  2-Methylbenzyl alcohol => 2-Methylbenzaldehyde. 2-Methylbenzyl alcohol + NAD+ <=> 2-Methylbenzaldehyde + NADH + H+ (R05348, EC 1.1.1.90). Catalysed by aryl-alcohol dehydrogenase: B1756_10005.
  3-Methylbenzyl alcohol => 3-Methylbenzaldehyde. 3-Methylbenzyl alcohol + NAD+ <=> 3-Methylbenzaldehyde + NADH + H+ (R05347, EC 1.1.1.90). Catalysed by aryl-alcohol dehydrogenase: B1756_10005.
  2-Hydroxycyclohexane-1-carbonyl-CoA => 2-Oxocyclohexane-1-carbonyl-CoA. 2-Hydroxycyclohexane-1-carbonyl-CoA + NAD+ <=> 2-Oxocyclohexane-1-carbonyl-CoA + NADH + H+ (R05582, EC 1.1.1.-). Catalysed by 2-hydroxycyclohexanecarboxyl-CoA dehydrogenase: B1756_14155.
  Toluene => 3-Cresol. Toluene + Oxygen + NADPH + H+ <=> 3-Cresol + NADP+ + H2O (R03562, EC 1.14.13.-). Catalysed by toluene monooxygenase system protein A: B1756_14085; toluene monooxygenase system protein B: B1756_14060; toluene monooxygenase system ferredoxin subunit: B1756_14065; toluene monooxygenase system protein D: B1756_14070; toluene monooxygenase system protein E: B1756_14075.
  Toluene => 4-Cresol. Toluene + NADH + H+ + Oxygen <=> 4-Cresol + NAD+ + H2O (R05666, EC 1.14.13.236). Catalysed by toluene monooxygenase system protein A: B1756_14085; toluene monooxygenase system protein B: B1756_14060; toluene monooxygenase system ferredoxin subunit: B1756_14065; toluene monooxygenase system protein D: B1756_14070; toluene monooxygenase system protein E: B1756_14075.
  3-(3-Hydroxyphenyl)propanoic acid => 3-(2,3-Dihydroxyphenyl)propanoate. 3-(3-Hydroxyphenyl)propanoic acid + Oxygen + NADH + H+ <=> 3-(2,3-Dihydroxyphenyl)propanoate + H2O + NAD+ (R06786, EC 1.14.13.127). Catalysed by 3-(3-hydroxy-phenyl)propionate hydroxylase: B1756_12920.
  1-Hydroxymethylnaphthalene => 1-Naphthaldehyde. 1-Hydroxymethylnaphthalene + NAD+ <=> 1-Naphthaldehyde + NADH + H+ (R06917, EC 1.1.1.1). Catalysed by S-(hydroxymethyl)glutathione dehydrogenase / alcohol dehydrogenase: B1756_02630.
  (2-Naphthyl)methanol => 2-Naphthaldehyde. (2-Naphthyl)methanol + NAD+ <=> 2-Naphthaldehyde + NADH + H+ (R06927, EC 1.1.1.1). Catalysed by S-(hydroxymethyl)glutathione dehydrogenase / alcohol dehydrogenase: B1756_02630.
